Oxidative Phosphorylation in Actinoplanes friuliensis DSM 7358
Subsystem of KBase model GCF_000494755.1, a genome-scale metabolic model of Actinoplanes friuliensis DSM 7358. It holds 11 reactions and 26 genes.
The model file names no subsystems; reactions are grouped by the subsystem or pathway that their identifiers have in BiGG, VMH, KEGG or MetaCyc, so a group may be only a fragment of its pathway.

1. hydrogenase (ubiquinone-8: 2 protons), EC 1.18.99.1
   2 H+ [cytosol] + H2 [cytosol] + Ubiquinone-8 [cytosol] -> 2 H+ [extracellular space] + Ubiquinol-8 [cytosol]
   Genes: AFR_RS20315

2. succinate dehyrdogenase
   FADH2 + Ubiquinone-8 -> FAD + H+ + Ubiquinol-8  (cytosol)
   Genes: AFR_RS22490 and AFR_RS39025 and AFR_RS39020 and AFR_RS09905 and AFR_RS09900

3. quinone reductase, EC 1.6.5.2, 1.6.5.3
   NADH + H+ + 2-Demethylmenaquinone 8 -> NAD + 2-Demethylmenaquinol 8  (cytosol)
   Genes: AFR_RS17265 and AFR_RS23610 and AFR_RS03050 and AFR_RS05450 and AFR_RS27810

4. NAD(P) transhydrogenase, EC 1.6.1.1
   NADH [cytosol] + NADP [cytosol] + 2 H+ [extracellular space] <-> NAD [cytosol] + NADPH [cytosol] + 2 H+ [cytosol]
   Genes: AFR_RS01210

5. lactate oxidation, EC 1.1.2.3
   L-Lactate + Ubiquinone-8 -> Pyruvate + Ubiquinol-8  (cytosol)
   Genes: AFR_RS37770 and AFR_RS01645

6. formate dehydrogenase (quinone-8: 2 protons), EC 1.2.2.1
   Formate [cytosol] + 3 H+ [cytosol] + Ubiquinone-8 [cytosol] -> CO2 [cytosol] + 2 H+ [extracellular space] + Ubiquinol-8 [cytosol]
   Genes: AFR_RS28090 and AFR_RS28095 and AFR_RS28100

7. Nitrate reductase (Ubiquinol-8), EC 1.7.99.4
   2 H+ [cytosol] + Nitrate [cytosol] + Ubiquinol-8 [cytosol] -> H2O [cytosol] + 2 H+ [extracellular space] + Nitrite [cytosol] + Ubiquinone-8 [cytosol]
   Genes: AFR_RS34235 and AFR_RS18820 and AFR_RS18825

8. Nitrate reductase (Menaquinol-8)
   2 H+ [cytosol] + Nitrate [cytosol] + Menaquinol 8 [cytosol] <-> H2O [cytosol] + 2 H+ [extracellular space] + Nitrite [cytosol] + Menaquinone 8 [cytosol]
   Genes: AFR_RS18830 or (AFR_RS34235 and AFR_RS18820 and AFR_RS18825)

9. NADH dehydrogenase (menaquinone-8 & 0 protons), EC 1.6.5.3
   NADH + H+ + Menaquinone 8 -> NAD + Menaquinol 8  (cytosol)
   Genes: AFR_RS17265 and AFR_RS23610 and AFR_RS03050 and AFR_RS05450 and AFR_RS27810

10. cytochrome oxidase bd (menaquinol-8: 2 protons)
   0.5 O2 [cytosol] + 2 H+ [cytosol] + Menaquinol 8 [cytosol] -> H2O [cytosol] + 2 H+ [extracellular space] + Menaquinone 8 [cytosol]
   Genes: AFR_RS09550 or AFR_RS20315 or (AFR_RS10640 and AFR_RS09545) or AFR_RS20310 or AFR_RS09910

11. L-Lactate dehydrogenase (menaquinone), EC 1.1.2.3
   L-Lactate + Menaquinone 8 -> Pyruvate + Menaquinol 8  (cytosol)
   Genes: AFR_RS37770 and AFR_RS01645

Genes: AFR_RS20315, AFR_RS22490, AFR_RS39025, AFR_RS39020, AFR_RS09905, AFR_RS09900, AFR_RS17265, AFR_RS23610, AFR_RS03050, AFR_RS05450, AFR_RS27810, AFR_RS01210, AFR_RS37770, AFR_RS01645, AFR_RS28090, AFR_RS28095, AFR_RS28100, AFR_RS18830, AFR_RS34235, AFR_RS18820, AFR_RS18825, AFR_RS09550, AFR_RS10640, AFR_RS09545, AFR_RS20310, AFR_RS09910